Threonine and Lysine Metabolism in Acinetobacter baumannii AYE
Subsystem of iCN718 (mtefagh/sparseQFCA.jl), a genome-scale metabolic model of Acinetobacter baumannii AYE. It holds 5 reactions and 12 genes.
The model file names no subsystems; reactions are grouped by the subsystem or pathway that their identifiers have in BiGG, VMH, KEGG or MetaCyc, so a group may be only a fragment of its pathway.

- L-Homoserine + NADP+ <-> L-Aspartate 4-semialdehyde + H+ + NADPH in the cytosol. Homoserine dehydrogenase (NADPH) (EC 1.1.1.3), encoded by ABAYE_RS17565.
- 2.36331e-16 3-Methyl-2-oxobutanoate [cytosol] + ADP C10H12N5O10P2 [cytosol] + L-Aspartate 4-semialdehyde [cytosol] + 2.36331e-16 L-Glutamate [cytosol] + 0.803497 H2O [cytosol] + 76.6526 H+ [cytosol] + NADP+ [cytosol] + Phosphate [cytosol] + 72.8453 Diphosphate [cytosol] + 0.803497 L-Tryptophan [cytosol] + 70.9736 UMP C9H11N2O9P [cytosol] + 77.6526 L-Valine [cytosol] + 1.87166 Xanthosine 5'-phosphate [cytosol] + 2.34867 D-Xylulose 5-phosphate [cytosol] -> 2.36331e-16 2-Oxoglutarate [cytosol] + L-Aspartate [cytosol] + ATP C10H12N5O13P3 [cytosol] + 77.6526 H+ [extracellular space] + 0.803497 Indole [cytosol] + NADPH [cytosol] + 72.8453 5-Phospho-alpha-D-ribose 1-diphosphate [cytosol] + 0.803497 L-Serine [cytosol] + 70.9736 Uracil [cytosol] + 77.6526 L-Valine [extracellular space] + 1.87166 Xanthine [cytosol] + 2.34867 D-Xylose [extracellular space]. Aspartate-semialdehyde dehydrogenase (EC 1.2.1.11), encoded by ABAYE_RS16640 and ABAYE_RS13010 and ABAYE_RS10020 and ABAYE_RS15190 and ABAYE_RS02960 and ABAYE_RS08425 and ABAYE_RS19265.
- Meso-2,6-Diaminoheptanedioate [cytosol] + 24.4625 H+ [extracellular space] + 0.21371 Indole [cytosol] + 22.5143 5-Phospho-alpha-D-ribose 1-diphosphate [cytosol] + 0.21371 L-Serine [cytosol] + 19.2082 Uracil [cytosol] + 24.4625 L-Valine [extracellular space] + 3.30612 Xanthine [cytosol] + 1.31591 D-Xylose [extracellular space] -> CO2 [cytosol] + 0.21371 H2O [cytosol] + 23.4625 H+ [cytosol] + L-Lysine [cytosol] + 22.5143 Diphosphate [cytosol] + 0.21371 L-Tryptophan [cytosol] + 19.2082 UMP C9H11N2O9P [cytosol] + 24.4625 L-Valine [cytosol] + 3.30612 Xanthosine 5'-phosphate [cytosol] + 1.31591 D-Xylulose 5-phosphate [cytosol]. Diaminopimelate decarboxylase (EC 4.1.1.20), encoded by ABAYE_RS04825 and ABAYE_RS10020 and ABAYE_RS15190 and ABAYE_RS08425 and ABAYE_RS19265.
- 2,3-Dihydrodipicolinate [cytosol] + 992.513 H+ [extracellular space] + 0.06658 Indole [cytosol] + NADPH [cytosol] + 41.8626 5-Phospho-alpha-D-ribose 1-diphosphate [cytosol] + 0.06658 L-Serine [cytosol] + 41.1026 Uracil [cytosol] + 992.513 L-Valine [extracellular space] + 0.759936 Xanthine [cytosol] + 2.63181 D-Xylose [extracellular space] -> 0.06658 H2O [cytosol] + 991.513 H+ [cytosol] + NADP+ [cytosol] + 41.8626 Diphosphate [cytosol] + 2,3,4,5-Tetrahydrodipicolinate [cytosol] + 0.06658 L-Tryptophan [cytosol] + 41.1026 UMP C9H11N2O9P [cytosol] + 992.513 L-Valine [cytosol] + 0.759936 Xanthosine 5'-phosphate [cytosol] + 2.63181 D-Xylulose 5-phosphate [cytosol]. Dihydrodipicolinate reductase (NADPH) (EC 1.3.1.26), encoded by ABAYE_RS00740 and ABAYE_RS10020 and ABAYE_RS15190 and ABAYE_RS08425 and ABAYE_RS19265.
- ATP C10H12N5O13P3 + H2O + L-Homoserine -> ADP C10H12N5O10P2 + H+ + Phosphate + L-Threonine in the cytosol. Homoserine kinase (EC 2.7.1.39), encoded by ABAYE_RS01740 and ABAYE_RS17570.